AGORA 1.03 Clostridium saccharogumia DSM 17460: Citric acid cycle
Organism: Clostridium saccharogumia DSM 17460
14 reactions and 12 genes.

1. Aconitase, EC 4.2.1.3
   Citrate <=> Isocitrate  (cytosol)
   Genes: g.240337.CDS.534 and unknown genes

2. aconitase (half-reaction B, Isocitrate hydro-lyase), EC 4.2.1.3
   cis-Aconitate + H2O <=> Isocitrate  (cytosol)
   Genes: unknown gene and g.240337.CDS.534

3. isocitrate dehydrogenase NAD, EC 1.1.1.286, 1.1.1.41
   Isocitrate + NAD+ <=> 2-Oxoglutarate + CO2 + NADH  (cytosol)
   Genes: g.240337.CDS.802

4. aconitase (half-reaction A, Citrate hydro-lyase), EC 4.2.1.3
   Citrate <=> cis-Aconitate + H2O  (cytosol)
   Genes: unknown gene and g.240337.CDS.534

5. Oxaloacetate synthase, reversible
   Citrate + CoA + H+ <=> Acetyl-CoA + H2O + Oxaloacetate  (cytosol)
   Genes: (g.240337.CDS.54 or g.240337.CDS.589) or g.240337.CDS.118

6. Malate Dehydrogenase, EC 1.1.1.299, 1.1.1.37
   (S)-malate(2-) + NAD+ <=> H+ + NADH + Oxaloacetate  (cytosol)
   Genes: g.240337.CDS.14 or g.240337.CDS.14

7. ITP oxaloacetate carboxy lyase adding ITP phosphoenolpyruvate forming, irreversible
   ITP(3-) + Oxaloacetate => CO2 + IDP(3-) + Phosphoenolpyruvate  (cytosol)
   Genes: g.240337.CDS.718

8. phosphoenolpyruvate carboxykinase
   ATP + Oxaloacetate <=> ADP + CO2 + Phosphoenolpyruvate  (cytosol)
   Genes: g.240337.CDS.1730 or g.240337.CDS.42

9. fumarate reductase
   Fumarate + Menaquinol 8 => Menaquinone 8 + Succinate  (cytosol)
   Genes: unknown genes and g.240337.CDS.2556 and unknown genes

10. succinate dehydrogenase, EC 1.3.5.1
   FAD + Succinate <=> FADH2 + Fumarate  (cytosol)
   Genes: g.240337.CDS.2556

11. fumarate reductase, EC 1.3.99.1
   2-Demethylmenaquinol 8 + Fumarate => 2-Demethylmenaquinone 8 + Succinate  (cytosol)
   Genes: unknown gene and g.240337.CDS.2556 and unknown genes

12. succinate dehydrogenase (irreversible)
   Ubiquinone-8 + Succinate => Fumarate + Ubiquinol-8  (cytosol)
   Genes: unknown genes and g.240337.CDS.2556 and unknown gene

13. fumarate reductase
   Fumarate + Ubiquinol-8 => Ubiquinone-8 + Succinate  (cytosol)

14. Fumarase, EC 4.2.1.2
   Fumarate + H2O <=> (S)-malate(2-)  (cytosol)
   Genes: g.240337.CDS.930 or g.240337.CDS.757

Genes: g.240337.CDS.534, g.240337.CDS.2556, g.240337.CDS.930, g.240337.CDS.757, g.240337.CDS.802, g.240337.CDS.14, g.240337.CDS.718, g.240337.CDS.54, g.240337.CDS.589, g.240337.CDS.118, g.240337.CDS.1730, g.240337.CDS.42